One subsystem of 418136.12 (emmamglass/PATHGENN), a genome-scale metabolic model of Francisella tularensis subsp. tularensis WY96-3418: 7 reactions and 7 genes.
The model file names no subsystems; reactions are grouped by the subsystem or pathway that their identifiers have in BiGG, VMH, KEGG or MetaCyc, so a group may be only a fragment of its pathway.
The model names genes by KEGG entries, such as gac:GACE_0276. These are probably homologs, not this organism's own genes.

1. Methylamine:L-glutamate N-methyltransferase, EC 2.1.1.21
   Methanamine + L-Glutamate <-> N-Methyl-L-glutamate + NH3  (cytosol)
   Genes: gac:GACE_0276

2. rxn07849, EC 1.2.99.5
   Formylmethanofuran + H2O <-> Methanofuran + Formate  (cytosol)
   Genes: fpl:Ferp_0728

3. Formate dehydrogenase (NADP+), EC 1.17.1.10, 1.2.1.43
   NADP + Formate -> NADPH + CO2  (cytosol)
   Genes: gme:Gmet_3022

4. 5,10-methylenetetrahydromethanopterin:glycine hydroxymethyltransferase, EC 2.1.2.-, 2.1.2.1
   H4MPT + L-Serine <-> 5,10-Methylenetetrahydromethanopterin + H2O + Glycine  (cytosol)
   Genes: ftu:FTT_1241

5. RXN-2962, EC 1.-.-.-, 1.1.1.284
   S-(Hydroxymethyl)glutathione + NAD <-> S-Formylglutathione + NADH + H+  (cytosol)
   Genes: ftm:FTM_0472

6. Fructose-Bisphosphate Aldolase, Putative, EC 4.1.2.13
   Glycerone-phosphate + Glyceraldehyde3-phosphate <-> D-fructose-1,6-bisphosphate  (cytosol)
   Genes: ftu:FTT_1365c

7. Fructose-1,6-Bisphosphatase, Putative / D-Fructose-1,6-Bisphosphate 1-Phosphohydrolase, Putative / Fbpase, Putative, EC 3.1.3.11
   D-fructose-1,6-bisphosphate + H2O <-> Phosphate + D-fructose-6-phosphate  (cytosol)
   Genes: ftu:FTT_1631c

Subsystem: Methane metabolism